Benzoate degradation in Streptococcus uberis (strain ATCC BAA-854 / 0140J)
Subsystem of Path2Models BMID000000141797, a genome-scale metabolic model of Streptococcus uberis (strain ATCC BAA-854 / 0140J). It holds 9 reactions and 11 genes.
The model assigns no subsystems; reactions are grouped by the KEGG pathway of their KEGG reaction, so a group may be only a fragment of its pathway. Arrows are two-way because the pipeline did not curate directions.

reaction | equation | compartment | EC | gene rule | PMID
Acetyl-CoA:acetyl-CoA C-acetyltransferase | CoA + acetoacetyl-CoA(4-) <=> 2 acetyl-CoA(4-) | intracellular | 2.3.1.16, 2.3.1.9 | SUB1394 or SUB1804 | -
acetaldehyde:NAD+ oxidoreductase (CoA-acetylating) | H(+) + NADH(2-) + acetyl-CoA(4-) <=> CoA + acetaldehyde + NAD(+) | intracellular | 1.2.1.10 | SUB0063 or MetaCyc_GJ7D_82_MONOMER | -
(S)-3-Hydroxybutanoyl-CoA:NADP+ oxidoreductase | H(+) + acetoacetyl-CoA(4-) + NADPH <=> (S)-3-hydroxybutanoyl-CoA(4-) + NADP(+) | intracellular | 1.1.1.157, 1.1.1.35 | SUB1806 | -
(S)-3-Hydroxybutanoyl-CoA hydro-lyase | H2O + crotonoyl-CoA(4-) <=> (S)-3-hydroxybutanoyl-CoA(4-) | intracellular | 4.2.1.-, 4.2.1.116, 4.2.1.17, 4.2.1.55 | MetaCyc_GJ7D_1543_MONOMER or MetaCyc_GJ7D_1840_MONOMER | -
2-Carboxy-2,5-dihydro-5-oxofuran-2-acetate lyase (decyclizing) | H(+) + 3-carboxy-cis,cis-muconate(3-) <=> 2-(carboxylatomethyl)-5-oxo-2,5-dihydro-2-furoate(2-) | intracellular | 5.5.1.2 | MetaCyc_GJ7D_75_MONOMER | -
4-Carboxymuconolactone carboxy-lyase | H(+) + 2-(carboxylatomethyl)-5-oxo-2,5-dihydro-2-furoate(2-) <=> CO(2) + 5-oxo-4,5-dihydro-2-furylacetate | intracellular | 4.1.1.44 | SUB1073 or MetaCyc_GJ7D_1111_MONOMER | -
4-carboxymethylbut-3-en-4-olide enol-lactonohydrolase | H2O + 5-oxo-4,5-dihydro-2-furylacetate <=> H(+) + 3-oxoadipate | intracellular | 3.1.1.24 | - | -
Protocatechuate:oxygen 3,4-oxidoreductase (decyclizing) | 2 H(+) + 3-carboxy-cis,cis-muconate(3-) <=> 3,4-dihydroxybenzoate + dioxygen | intracellular | 1.13.11.3 | - | -
R03966 | (3E)-2-oxohex-3-enedioate <=> (3E)-2-oxohex-3-enedioate | intracellular | 5.3.2.-, 5.3.2.6 | SUB0869 | -

Genes: SUB1394, SUB1804, SUB1073, MetaCyc_GJ7D_1111_MONOMER, SUB1806, SUB0869, SUB0063, MetaCyc_GJ7D_82_MONOMER, MetaCyc_GJ7D_1543_MONOMER, MetaCyc_GJ7D_1840_MONOMER, MetaCyc_GJ7D_75_MONOMER